One subsystem of miBC2022_Pumilibacter_muris_CLA_AA_M08-draft (thh32/MiMiC2), a genome-scale metabolic model of an organism or community that the file does not name: 3 reactions and 1 gene.

1. Acetate:CoA ligase (AMP-forming), EC 6.2.1.1
   ATP + CoA + Acetate -> H+ + AMP + PPi + Acetyl-CoA  (cytosol)
   Genes: NODE_11_length_57146_cov_369.013037_50611_49013

2. ATP:acetate adenylyltransferase, EC 6.2.1.1
   ATP + Acetate -> PPi + Acetyl adenylate  (cytosol)
   Genes: NODE_11_length_57146_cov_369.013037_50611_49013

3. acetyl adenylate:CoA acetyltransferase, EC 6.2.1.1
   CoA + Acetyl adenylate -> H+ + AMP + Acetyl-CoA  (cytosol)
   Genes: NODE_11_length_57146_cov_369.013037_50611_49013

Subsystem: cis-genanyl-CoA degradation